One subsystem of Path2Models BMID000000142820, a genome-scale metabolic model of Thalassolituus oleivorans MIL-1: 3 reactions and 8 genes.
The model assigns no subsystems; reactions are grouped by the KEGG pathway of their KEGG reaction, so a group may be only a fragment of its pathway. Arrows are two-way because the pipeline did not curate directions.

reaction | equation | compartment | EC | gene rule | PMID
(S)-3-Hydroxybutanoyl-CoA hydro-lyase | H2O + crotonoyl-CoA(4-) ⇌ (S)-3-hydroxybutanoyl-CoA(4-) | intracellular | 4.2.1.-, 4.2.1.116, 4.2.1.17, 4.2.1.55 | TOL_RS19390 or fadB | -
4-Nitrophenyl phosphate phosphohydrolase | H2O + 4-nitrophenyl phosphate ⇌ H(+) + 4-nitrophenolate + phosphate | intracellular | 3.1.3.1, 3.1.3.2, 3.1.3.41 | TOL_RS03045 or TOL_RS04250 or TOL_RS10570 or TOL_RS15275 | -
Acylamide aminohydrolase | H2O + benzamide ⇌ NH4(+) + benzoate | intracellular | 3.5.1.13, 3.5.1.4, 3.5.5.1 | TOL_RS06670 or TOL_RS12920 | -

Genes: TOL_RS19390, fadB, TOL_RS03045, TOL_RS04250, TOL_RS10570, TOL_RS15275, TOL_RS06670, TOL_RS12920

Subsystem: Aminobenzoate degradation